EMBL GEMs Hungatella hathewayi WAL 18680: Transport, Outer Membrane Porin
Organism: Hungatella hathewayi WAL 18680
66 reactions and 2 genes.
The model file names no subsystems; reactions are grouped by the subsystem or pathway that their identifiers have in BiGG, VMH, KEGG or MetaCyc, so a group may be only a fragment of its pathway.

reaction | equation | compartment | EC | gene rule | PMID
23DAPPAtex: 2,3-diaminopropionate transport via diffusion | 2,3-diaminopropionate [extracellular space] ⇌ 2,3-diaminopropionate [periplasm] | several | - | - | -
ACGAtex: N-Acetyl-D-glucosamine transport via diffusion (extracellular to periplasm) | N-Acetyl-D-glucosamine [extracellular space] ⇌ N-Acetyl-D-glucosamine [periplasm] | several | - | - | -
ACtex: Acetate transport via diffusion (extracellular to periplasm) | Acetate [extracellular space] ⇌ Acetate [periplasm] | several | - | WP_006782638.1 | -
ADEtex: Adenine transport via diffusion (extracellular to periplasm) | Adenine [extracellular space] ⇌ Adenine [periplasm] | several | - | - | -
ALAtex: L-alanine transport via diffusion (extracellular to periplasm) | L-Alanine [extracellular space] ⇌ L-Alanine [periplasm] | several | - | - | -
ALLtex: Allose transport via diffusion (extracellular to periplasm) | D-Allose [extracellular space] ⇌ D-Allose [periplasm] | several | - | - | -
ARGtex: L-arginine transport via diffusion (extracellular to periplasm) | L-Arginine [extracellular space] ⇌ L-Arginine [periplasm] | several | - | - | -
ASCBtex: L-ascorbate transport via diffusion (extracellular to periplasm) | L-Ascorbate [extracellular space] ⇌ L-Ascorbate [periplasm] | several | - | - | -
ASPtex: L-aspartate transport via diffusion (extracellular to periplasm) | L-Aspartate [extracellular space] ⇌ L-Aspartate [periplasm] | several | - | - | -
BUTtex: Butyrate transport via diffusion (extracellular to periplasm) | Butyrate (n-C4:0) [extracellular space] ⇌ Butyrate (n-C4:0) [periplasm] | several | - | WP_006782638.1 | -
CA2tex: Calcium (Ca+2) transport via diffusion (extracellular to periplasm) | Calcium [extracellular space] ⇌ Calcium [periplasm] | several | 3.6.3.8 | WP_006782638.1 | -
CD2tex: Cadmium (Cd+2) transport via diffusion (extracellular to periplasm) | Cadmium [extracellular space] ⇌ Cadmium [periplasm] | several | - | WP_006782638.1 | -
CGLYtex: L-Cysteinylglycine transport via diffusion (extracellular to periplasm) | Cys-Gly [extracellular space] ⇌ Cys-Gly [periplasm] | several | - | - | -
CLtex: Chloride (Cl-1) transport via diffusion (extracellular to periplasm) | Chloride [extracellular space] ⇌ Chloride [periplasm] | several | - | WP_006782638.1 | -
CO2tex: CO2 transport via diffusion (extracellular to periplasm) | CO2 [extracellular space] ⇌ CO2 [periplasm] | several | - | WP_006782638.1 | -
COBALT2tex: Cobalt (Co+2) transport via diffusion (extracellular to periplasm) | Co2+ [extracellular space] ⇌ Co2+ [periplasm] | several | - | WP_006782638.1 | -
CU2tex: Copper (Cu+2) transport via diffusion (extracellular to periplasm) | Cu2+ [extracellular space] ⇌ Cu2+ [periplasm] | several | - | WP_006782638.1 | -
CYStex: L-cysteine transport via diffusion (extracellular to periplasm) | L-Cysteine [extracellular space] ⇌ L-Cysteine [periplasm] | several | - | - | -
DARBtex: D-arabinose transport via diffusion (extracellular to periplasm) | D Arabinose [extracellular space] ⇌ D Arabinose [periplasm] | several | - | WP_006779659.1 | -
DCAtex: Decanoate transport via diffusion (extracellular to periplasm) | Decanoate (n-C10:0) [extracellular space] ⇌ Decanoate (n-C10:0) [periplasm] | several | - | - | -
ETOHtex: Ethanol transport via diffusion (extracellular to periplasm) | Ethanol [extracellular space] ⇌ Ethanol [periplasm] | several | - | WP_006782638.1 | -
FE2tex: Iron (II) transport via diffusion (extracellular to periplasm) | Fe2+ [extracellular space] ⇌ Fe2+ [periplasm] | several | - | WP_006782638.1 | -
FE3tex: Iron (III) transport via diffusion (extracellular to periplasm) | Fe3+ [extracellular space] ⇌ Fe3+ [periplasm] | several | - | WP_006782638.1 | -
FORtex: Formate transport via diffusion (extracellular to periplasm) | Formate [extracellular space] ⇌ Formate [periplasm] | several | - | WP_006782638.1 | -
FRUtex: D-fructose transport via diffusion (extracellular to periplasm) | D-Fructose [extracellular space] ⇌ D-Fructose [periplasm] | several | - | - | -
GALCTNLtex: L-galactonate transport via diffusion (extracellular to periplasm) | L-Galactonate [extracellular space] ⇌ L-Galactonate [periplasm] | several | - | - | -
GLCURtex: D-glucuronat transport via diffusion (extracellular to periplasm) | D-Glucuronate [extracellular space] ⇌ D-Glucuronate [periplasm] | several | - | WP_006782638.1 | -
GLYCtex: Glycerol transport via diffusion (extracellular to periplasm) | Glycerol [extracellular space] ⇌ Glycerol [periplasm] | several | - | WP_006782638.1 | -
GLYtex: Glycine transport via diffusion (extracellular to periplasm) | Glycine [extracellular space] ⇌ Glycine [periplasm] | several | - | - | -
H2Otex: H2O transport via diffusion (extracellular to periplasm) | H2O [extracellular space] ⇌ H2O [periplasm] | several | - | WP_006782638.1 (can also be spontaneous) | -
H2tex: Hydrogen transport via diffusion (extracellular to periplasm) | H2 [extracellular space] ⇌ H2 [periplasm] | several | - | WP_006782638.1 | -
HIStex: L-histidine transport via diffusion (extracellular to periplasm) | L-Histidine [extracellular space] ⇌ L-Histidine [periplasm] | several | - | - | -
Htex: Proton transport via diffusion (extracellular to periplasm) | H+ [extracellular space] ⇌ H+ [periplasm] | several | - | WP_006782638.1 | -
HYXNtex: Hypoxanthine transport via diffusion (extracellular to periplasm) | Hypoxanthine [extracellular space] ⇌ Hypoxanthine [periplasm] | several | - | WP_006782638.1 | -
ILEtex: L-isoleucine transport via diffusion (extracellular to periplasm) | L-Isoleucine [extracellular space] ⇌ L-Isoleucine [periplasm] | several | - | WP_006782638.1 | -
Ktex: Potassium transport via diffusion (extracellular to periplasm) | Potassium [extracellular space] ⇌ Potassium [periplasm] | several | - | WP_006782638.1 | -
LCTStex: Lactose transport via diffusion (extracellular to periplasm) | Lactose [extracellular space] ⇌ Lactose [periplasm] | several | - | - | -
LEUtex: L-leucine transport via diffusion (extracellular to periplasm) | L-Leucine [extracellular space] ⇌ L-Leucine [periplasm] | several | - | WP_006782638.1 | -
LYStex: L-lysine transport via diffusion (extracellular to periplasm) | L-Lysine [extracellular space] ⇌ L-Lysine [periplasm] | several | - | WP_006782638.1 | -
MELIBtex: Melibiose transport via diffusion (extracellular to periplasm) | Melibiose [extracellular space] ⇌ Melibiose [periplasm] | several | - | - | -
MEOHtex: Methanol transport via diffusion (extracellular to periplasm) | Methanol [extracellular space] ⇌ Methanol [periplasm] | several | - | WP_006782638.1 | -
MG2tex: Magnesium (Mg+2) transport via diffusion (extracellular to periplasm) | Magnesium [extracellular space] ⇌ Magnesium [periplasm] | several | - | WP_006782638.1 | -
MNLtex: Mannitol transport via diffusion (extracellular to periplasm) | D-Mannitol [extracellular space] ⇌ D-Mannitol [periplasm] | several | - | - | -
MNtex: Manganese (Mn+2) transport via diffusion (extracellular to periplasm) | Mn2+ [extracellular space] ⇌ Mn2+ [periplasm] | several | - | WP_006782638.1 | -
MSO3tex: Methanesulfonate transport via diffusion (extracellular to periplasm) | Methanesulfonate [extracellular space] ⇌ Methanesulfonate [periplasm] | several | - | WP_006782638.1 | -
N2Otex: Nitrious oxide transport via diffusion (extracellular to periplasm) | Nitrous oxide [extracellular space] ⇌ Nitrous oxide [periplasm] | several | - | - | -
NAtex: Sodium transport via diffusion (extracellular to periplasm) | Sodium [extracellular space] ⇌ Sodium [periplasm] | several | - | WP_006782638.1 | -
NH4tex: Ammonia transport via diffusion (extracellular to periplasm) | Ammonium [extracellular space] ⇌ Ammonium [periplasm] | several | - | WP_006782638.1 (can also be spontaneous) | -
NI2tex: Nickel transport via diffusion (extracellular to periplasm) | Nickel [extracellular space] ⇌ Nickel [periplasm] | several | - | WP_006782638.1 | -
NO2tex: Nitrite transport via diffusion (extracellular to periplasm) | Nitrite [extracellular space] ⇌ Nitrite [periplasm] | several | - | WP_006782638.1 | -
NO3tex: Nitrate transport via diffusion (extracellular to periplasm) | Nitrate [extracellular space] ⇌ Nitrate [periplasm] | several | - | WP_006782638.1 | -
OCTAtex: Octanoate transport via diffusion (extracellular to periplasm) | Octanoate (n-C8:0) [extracellular space] ⇌ Octanoate (n-C8:0) [periplasm] | several | - | - | -
PItex: Phosphate transport via diffusion (extracellular to periplasm) | Phosphate [extracellular space] ⇌ Phosphate [periplasm] | several | - | WP_006782638.1 | -
PPAtex: Propionate transport via diffusion | Propionate (n-C3:0) [extracellular space] ⇌ Propionate (n-C3:0) [periplasm] | several | - | WP_006782638.1 | -
PSCLYStex: Psicoselysine transporter via diffusion (extracellular) | Psicoselysine [extracellular space] ⇌ Psicoselysine [periplasm] | several | - | - | -
PTRCtex: Putrescine transport via diffusion (extracellular to periplasm) | Putrescine [extracellular space] ⇌ Putrescine [periplasm] | several | - | - | -
PYRtex: Pyruvate transport via diffusion (extracellular to periplasm) | Pyruvate [extracellular space] ⇌ Pyruvate [periplasm] | several | - | WP_006782638.1 | -
RAFFtex: Raffinose transport transport via diffusion extracellular to periplasm | Raffinose [extracellular space] ⇌ Raffinose [periplasm] | several | - | WP_006779659.1 | -
RIBtex: Ribose transport via diffusion (extracellular to periplasm) | D-Ribose [extracellular space] ⇌ D-Ribose [periplasm] | several | - | - | -
SO3tex: Sulfite transport via diffusion (extracellular to periplasm) | Sulfite [extracellular space] ⇌ Sulfite [periplasm] | several | - | WP_006782638.1 | -
SO4tex: Sulfate transport via diffusion (extracellular to periplasm) | Sulfate [extracellular space] ⇌ Sulfate [periplasm] | several | - | WP_006782638.1 | -
TAURtex: Taurine transport via diffusion (extracellular to periplasm) | Taurine [extracellular space] ⇌ Taurine [periplasm] | several | - | WP_006782638.1 | -
TREtex: Trehalose transport via diffusion (extracellular to periplasm) | Trehalose [extracellular space] ⇌ Trehalose [periplasm] | several | - | - | -
VALtex: L-valine transport via diffusion (extracellular to periplasm) | L-Valine [extracellular space] ⇌ L-Valine [periplasm] | several | - | WP_006782638.1 | -
XYLtex: D-xylose transport via diffusion (extracellular to periplasm) | D-Xylose [extracellular space] ⇌ D-Xylose [periplasm] | several | - | - | -
Zn2tex: Zinc (Zn+2) transport via diffusion (extracellular to periplasm) | Zinc [extracellular space] ⇌ Zinc [periplasm] | several | - | WP_006782638.1 | -

Genes: WP_006782638.1, WP_006779659.1